Path2Models BMID000000141908: Fatty acid biosynthesis
Organism: Dickeya dadantii (strain 3937)
44 reactions and 21 genes.
The model assigns no subsystems; reactions are grouped by the KEGG pathway of their KEGG reaction, so a group may be only a fragment of its pathway. Arrows are two-way because the pipeline did not curate directions.

1. R07765, EC 1.3.1.93
   H(+) + NADH(2-) + (2E)-Octadecenoyl-[acp] ⇌ Octadecanoyl-[acyl-carrier protein] + NAD(+)  (intracellular)
   Genes: Dda3937_03108

2. Hexadecanoyl-[acyl-carrier protein]:malonyl-CoA C-acyltransferase(decarboxylating, oxoacyl- and enoyl-reducing), EC 1.3.1.9, 2.3.1.86
   H(+) + NADH(2-) + trans-Hexadec-2-enoyl-[acp] ⇌ NAD(+) + palmitoyl-[acyl-carrier protein]  (intracellular)
   Genes: Dda3937_03108

3. R07762, EC 2.3.1.179, 2.3.1.199, 2.3.1.41
   CO(2) + 3-Oxostearoyl-[acp] + holo-[acyl-carrier protein] ⇌ carboxyacetyl-[acyl-carrier protein] + palmitoyl-[acyl-carrier protein]  (intracellular)
   Genes: Dda3937_01221 or Dda3937_02246 or Dda3937_02115

4. Hexadecanoyl-[acyl-carrier protein:malonyl-CoA C-acyltransferase(decarboxylating, oxoacyl- and enoyl-reducing and thioester-hydrolysing), EC 1.3.1.10, 2.3.1.85
   H(+) + trans-Hexadec-2-enoyl-[acp] + NADPH ⇌ NADP(+) + palmitoyl-[acyl-carrier protein]  (intracellular)
   Genes: Dda3937_03108

5. R07763, EC 1.1.1.100
   H(+) + 3-Oxostearoyl-[acp] + NADPH ⇌ 3-Hydroxyoctadecanoyl-[acp] + NADP(+)  (intracellular)
   Genes: Dda3937_03279 or Dda3937_04626

6. R07764, EC 4.2.1.134
   H2O + (2E)-Octadecenoyl-[acp] ⇌ 3-Hydroxyoctadecanoyl-[acp]  (intracellular)
   Genes: Dda3937_01887

7. (3R)-3-Hydroxypalmitoyl-[acyl-carrier-protein]:NADP+ oxidoreductase, EC 1.1.1.100, 2.3.1.85, 2.3.1.86
   H(+) + 3-oxopalmitoyl-[acyl-carrier protein] + NADPH ⇌ (3R)-3-Hydroxypalmitoyl-[acyl-carrier protein] + NADP(+)  (intracellular)
   Genes: Dda3937_03279 or Dda3937_04626

8. (3R)-3-Hydroxypalmitoyl-[acyl-carrier-protein] hydro-lyase, EC 2.3.1.85, 2.3.1.86, 4.2.1.59, 4.2.1.61
   H2O + trans-Hexadec-2-enoyl-[acp] ⇌ (3R)-3-Hydroxypalmitoyl-[acyl-carrier protein]  (intracellular)
   Genes: Dda3937_01887 or Dda3937_03410

9. (3R)-3-Hydroxytetradecanoyl-[acyl-carrier-protein]:NADP+ oxidoreductase, EC 1.1.1.100, 2.3.1.85, 2.3.1.86
   H(+) + 3-Oxotetradecanoyl-[acp] + NADPH ⇌ (3R)-3-Hydroxytetradecanoyl-[acyl-carrier protein] + NADP(+)  (intracellular)
   Genes: Dda3937_03279 or Dda3937_04626

10. (3R)-3-Hydroxypalmitoyl-[acyl-carrier-protein] hydro-lyase, EC 2.3.1.85, 2.3.1.86, 4.2.1.59, 4.2.1.61
   H2O + trans-Tetradec-2-enoyl-[acp] ⇌ (3R)-3-Hydroxytetradecanoyl-[acyl-carrier protein]  (intracellular)
   Genes: Dda3937_01887 or Dda3937_03410

11. (3R)-3-Hydroxydodecanoyl-[acyl-carrier-protein]:NADP+ oxidoreductase, EC 1.1.1.100, 2.3.1.85, 2.3.1.86
   H(+) + 3-Oxododecanoyl-[acp] + NADPH ⇌ (R)-3-Hydroxydodecanoyl-[acp] + NADP(+)  (intracellular)
   Genes: Dda3937_03279 or Dda3937_04626

12. (3R)-3-Hydroxybutanoyl-[acyl-carrier-protein] hydro-lyase, EC 2.3.1.85, 2.3.1.86, 4.2.1.58, 4.2.1.59, 4.2.1.60, 4.2.1.61
   H2O + trans-Dodec-2-enoyl-[acp] ⇌ (R)-3-Hydroxydodecanoyl-[acp]  (intracellular)
   Genes: Dda3937_01887 or Dda3937_03410

13. (3R)-3-Hydroxydecanoyl-[acyl-carrier-protein]:NADP+ oxidoreductase, EC 1.1.1.100, 2.3.1.85, 2.3.1.86
   H(+) + 3-Oxodecanoyl-[acp] + NADPH ⇌ (3R)-3-Hydroxydecanoyl-[acyl-carrier protein] + NADP(+)  (intracellular)
   Genes: Dda3937_03279 or Dda3937_04626

14. (3R)-3-Hydroxybutanoyl-[acyl-carrier-protein] hydro-lyase, EC 2.3.1.85, 2.3.1.86, 4.2.1.58, 4.2.1.59, 4.2.1.60, 4.2.1.61
   H2O + trans-Dec-2-enoyl-[acp] ⇌ (3R)-3-Hydroxydecanoyl-[acyl-carrier protein]  (intracellular)
   Genes: Dda3937_01887 or Dda3937_03410

15. (3R)-3-Hydroxyoctanoyl-[acyl-carrier-protein]:NADP+ oxidoreductase, EC 1.1.1.100, 2.3.1.85, 2.3.1.86
   H(+) + 3-Oxooctanoyl-[acp] + NADPH ⇌ (3R)-3-Hydroxyoctanoyl-[acyl-carrier protein] + NADP(+)  (intracellular)
   Genes: Dda3937_03279 or Dda3937_04626

16. (3R)-3-Hydroxybutanoyl-[acyl-carrier-protein] hydro-lyase, EC 2.3.1.85, 2.3.1.86, 4.2.1.58, 4.2.1.59, 4.2.1.61
   H2O + trans-Oct-2-enoyl-[acp] ⇌ (3R)-3-Hydroxyoctanoyl-[acyl-carrier protein]  (intracellular)
   Genes: Dda3937_01887 or Dda3937_03410

17. (3R)-3-Hydroxyhexanoyl-[acyl-carrier-protein]:NADP+ oxidoreductase, EC 1.1.1.100, 2.3.1.85, 2.3.1.86
   H(+) + 3-Oxohexanoyl-[acp] + NADPH ⇌ (R)-3-Hydroxyhexanoyl-[acp] + NADP(+)  (intracellular)
   Genes: Dda3937_03279 or Dda3937_04626

18. (3R)-3-Hydroxybutanoyl-[acyl-carrier-protein] hydro-lyase, EC 2.3.1.85, 2.3.1.86, 4.2.1.58, 4.2.1.59
   H2O + trans-Hex-2-enoyl-[acp] ⇌ (R)-3-Hydroxyhexanoyl-[acp]  (intracellular)
   Genes: Dda3937_01887 or Dda3937_03410

19. (3R)-3-Hydroxybutanoyl-[acyl-carrier protein]:NADP+ oxidoreductase, EC 1.1.1.100, 2.3.1.85, 2.3.1.86
   H(+) + acetoacetyl-[acyl-carrier protein] + NADPH ⇌ NADP(+) + (3R)-3-Hydroxybutanoyl-[acyl-carrier protein]  (intracellular)
   Genes: Dda3937_03279 or Dda3937_04626

20. (3R)-3-Hydroxybutanoyl-[acyl-carrier-protein] hydro-lyase, EC 4.2.1.58, 4.2.1.59
   H2O + But-2-enoyl-[acyl-carrier protein] ⇌ (3R)-3-Hydroxybutanoyl-[acyl-carrier protein]  (intracellular)
   Genes: Dda3937_01887 or Dda3937_03410

21. Tetradecanoyl-[acyl-carrier protein]:malonyl-CoA C-acyltransferase(decarboxylating, oxoacyl- and enoyl-reducing and thioester-hydrolysing), EC 1.3.1.10, 2.3.1.85
   H(+) + trans-Tetradec-2-enoyl-[acp] + NADPH ⇌ NADP(+) + myristoyl-[acyl-carrier protein]  (intracellular)
   Genes: Dda3937_03108

22. Tetradecanoyl-[acyl-carrier protein]:malonyl-[acyl-carrier-protein] C-acyltransferase (decarboxylating), EC 2.3.1.179, 2.3.1.180, 2.3.1.41, 2.3.1.85, 2.3.1.86
   CO(2) + 3-oxopalmitoyl-[acyl-carrier protein] + holo-[acyl-carrier protein] ⇌ carboxyacetyl-[acyl-carrier protein] + myristoyl-[acyl-carrier protein]  (intracellular)
   Genes: Dda3937_01221 or Dda3937_02246 or Dda3937_02115

23. Acyl-[acyl-carrier-protein]:malonyl-[acyl-carrier-protein] C-acyltransferase (decarboxylating), EC 2.3.1.179, 2.3.1.180, 2.3.1.41, 2.3.1.85, 2.3.1.86
   acetyl-[acyl-carrier protein] + carboxyacetyl-[acyl-carrier protein] ⇌ acetoacetyl-[acyl-carrier protein] + CO(2) + holo-[acyl-carrier protein]  (intracellular)
   Genes: Dda3937_00959 or Dda3937_03616 or Dda3937_04203 or Dda3937_04302 or Dda3937_02115 or Dda3937_01221 or Dda3937_02246

24. acetyl-CoA:[acyl-carrier-protein] S-acetyltransferase, EC 2.3.1.179, 2.3.1.180, 2.3.1.38, 2.3.1.41, 2.3.1.85, 2.3.1.86
   CoA + acetyl-[acyl-carrier protein] ⇌ acetyl-CoA(4-) + holo-[acyl-carrier protein]  (intracellular)
   Genes: Dda3937_00959 or Dda3937_03616 or Dda3937_04203 or Dda3937_04302

25. dodecanoyl-[acyl-carrier-protein]:malonyl-[acyl-carrier-protein] C-acyltransferase (decarboxylating), EC 2.3.1.179, 2.3.1.180, 2.3.1.41, 2.3.1.85, 2.3.1.86
   CO(2) + 3-Oxotetradecanoyl-[acp] + holo-[acyl-carrier protein] ⇌ carboxyacetyl-[acyl-carrier protein] + a dodecanoyl-[acp]  (intracellular)
   Genes: Dda3937_01221 or Dda3937_02246 or Dda3937_02115

26. Dodecanoyl-[acyl-carrier protein]:malonyl-CoA C-acyltransferase(decarboxylating, oxoacyl- and enoyl-reducing), EC 1.3.1.9, 2.3.1.86
   H(+) + NADH(2-) + trans-Dodec-2-enoyl-[acp] ⇌ a dodecanoyl-[acp] + NAD(+)  (intracellular)
   Genes: Dda3937_03108

27. Dodecanoyl-[acyl-carrier protein]: malonyl-CoA C-acyltransferase(decarboxylating, oxoacyl- and enoyl-reducing and thioester-hydrolysing), EC 1.3.1.10, 2.3.1.85
   H(+) + trans-Dodec-2-enoyl-[acp] + NADPH ⇌ NADP(+) + a dodecanoyl-[acp]  (intracellular)
   Genes: Dda3937_03108

28. Dodecanoyl-[acyl-carrier-protein] hydrolase, EC 3.1.2.14, 3.1.2.21
   H2O + a dodecanoyl-[acp] ⇌ H(+) + laurate + holo-[acyl-carrier protein]  (intracellular)

29. Decanoyl-[acyl-carrier protein]:malonyl-[acyl-carrier-protein] C-acyltransferase (decarboxylating), EC 2.3.1.179, 2.3.1.180, 2.3.1.41, 2.3.1.85, 2.3.1.86
   CO(2) + 3-Oxododecanoyl-[acp] + holo-[acyl-carrier protein] ⇌ decanoyl-[acyl-carrier protein] + carboxyacetyl-[acyl-carrier protein]  (intracellular)
   Genes: Dda3937_01221 or Dda3937_02246 or Dda3937_02115

30. Decanoyl-[acyl-carrier protein]:malonyl-CoA C-acyltransferase(decarboxylating, oxoacyl- and enoyl-reducing), EC 1.3.1.9, 2.3.1.86
   H(+) + NADH(2-) + trans-Dec-2-enoyl-[acp] ⇌ decanoyl-[acyl-carrier protein] + NAD(+)  (intracellular)
   Genes: Dda3937_03108

31. Decanoyl-[acyl-carrier protein]:malonyl-CoA C-acyltransferase(decarboxylating, oxoacyl- and enoyl-reducing and thioester-hydrolysing), EC 1.3.1.10, 2.3.1.85
   H(+) + trans-Dec-2-enoyl-[acp] + NADPH ⇌ decanoyl-[acyl-carrier protein] + NADP(+)  (intracellular)
   Genes: Dda3937_03108

32. Octanoyl-[acyl-carrier protein]:malonyl-CoA C-acyltransferase(decarboxylating, oxoacyl- and enoyl-reducing and thioester-hydrolysing), EC 1.3.1.10, 2.3.1.85
   H(+) + trans-Oct-2-enoyl-[acp] + NADPH ⇌ NADP(+) + octanoyl-[acyl-carrier protein]  (intracellular)
   Genes: Dda3937_03108

33. Hexanoyl-[acyl-carrier protein]:oxoacyl- and enoyl-reducing and thioester-hydrolysing), EC 1.3.1.10, 2.3.1.85
   H(+) + trans-Hex-2-enoyl-[acp] + NADPH ⇌ Hexanoyl-[acp] + NADP(+)  (intracellular)
   Genes: Dda3937_03108

34. hexanoyl-[acyl-carrier protein]:malonyl-[acyl-carrier-protein] C-acyltransferase (decarboxylating), EC 2.3.1.179, 2.3.1.180, 2.3.1.41, 2.3.1.85, 2.3.1.86
   CO(2) + 3-Oxooctanoyl-[acp] + holo-[acyl-carrier protein] ⇌ carboxyacetyl-[acyl-carrier protein] + Hexanoyl-[acp]  (intracellular)
   Genes: Dda3937_01221 or Dda3937_02246 or Dda3937_02115

35. Hexanoyl-[acyl-carrier protein]:malonyl-CoA C-acyltransferase(decarboxylating, oxoacyl- and enoyl-reducing), EC 1.3.1.9, 2.3.1.86
   H(+) + NADH(2-) + trans-Hex-2-enoyl-[acp] ⇌ Hexanoyl-[acp] + NAD(+)  (intracellular)
   Genes: Dda3937_03108

36. Tetradecanoyl-[acyl-carrier protein]:malonyl-CoA C-acyltransferase(decarboxylating, oxoacyl- and enoyl-reducing), EC 1.3.1.9, 2.3.1.86
   H(+) + NADH(2-) + trans-Tetradec-2-enoyl-[acp] ⇌ myristoyl-[acyl-carrier protein] + NAD(+)  (intracellular)
   Genes: Dda3937_03108

37. Octanoyl-[acyl-carrier protein]:malonyl-CoA C-acyltransferase(decarboxylating, oxoacyl- and enoyl-reducing), EC 1.3.1.9, 2.3.1.86
   H(+) + NADH(2-) + trans-Oct-2-enoyl-[acp] ⇌ NAD(+) + octanoyl-[acyl-carrier protein]  (intracellular)
   Genes: Dda3937_03108

38. Butyryl-[acyl-carrier protein]:malonyl-CoA C-acyltransferase(decarboxylating, oxoacyl- and enoyl-reducing), EC 1.3.1.9, 2.3.1.86
   H(+) + NADH(2-) + But-2-enoyl-[acyl-carrier protein] ⇌ Butyryl-[acp] + NAD(+)  (intracellular)
   Genes: Dda3937_03108

39. butyryl-[acyl-carrier protein]:malonyl-[acyl-carrier-protein] C-acyltransferase (decarboxylating), EC 2.3.1.179, 2.3.1.180, 2.3.1.41, 2.3.1.85, 2.3.1.86
   CO(2) + 3-Oxohexanoyl-[acp] + holo-[acyl-carrier protein] ⇌ carboxyacetyl-[acyl-carrier protein] + Butyryl-[acp]  (intracellular)
   Genes: Dda3937_01221 or Dda3937_02246 or Dda3937_02115

40. Butyryl-[acyl-carrier protein]:malonyl-CoA C-acyltransferase(decarboxylating, oxoacyl- and enoyl-reducing and thioester-hydrolysing), EC 1.3.1.10
   H(+) + But-2-enoyl-[acyl-carrier protein] + NADPH ⇌ Butyryl-[acp] + NADP(+)  (intracellular)
   Genes: Dda3937_03108

41. Octanoyl-[acyl-carrier protein]:malonyl-[acyl-carrier-protein] C-acyltransferase (decarboxylating), EC 2.3.1.179, 2.3.1.180, 2.3.1.41, 2.3.1.85, 2.3.1.86
   CO(2) + 3-Oxodecanoyl-[acp] + holo-[acyl-carrier protein] ⇌ carboxyacetyl-[acyl-carrier protein] + octanoyl-[acyl-carrier protein]  (intracellular)
   Genes: Dda3937_01221 or Dda3937_02246 or Dda3937_02115

42. Malonyl-CoA:[acyl-carrier-protein] S-malonyltransferase, EC 2.3.1.0, 2.3.1.39, 2.3.1.85, 2.3.1.86
   CoA + carboxyacetyl-[acyl-carrier protein] ⇌ malonyl-CoA(5-) + holo-[acyl-carrier protein]  (intracellular)
   Genes: Dda3937_04204 or Dda3937_00371

43. Acetyl-CoA:carbon-dioxide ligase (ADP-forming), EC 6.4.1.2
   H(+) + malonyl-CoA(5-) + ADP + phosphate ⇌ acetyl-CoA(4-) + ATP + bicarbonate  (intracellular)
   Genes: Dda3937_01600 or Dda3937_01892 or Dda3937_02103 or Dda3937_02461 or Dda3937_04028

44. Palmitate:CoA ligase (AMP-forming), EC 6.2.1.12, 6.2.1.3
   diphosphate(3-) + AMP + palmitoyl-CoA ⇌ palmitate + CoA + ATP  (intracellular)
   Genes: Dda3937_02453 or MetaCyc_GHFQ_3672_MONOMER

Genes: Dda3937_03108, Dda3937_01887, Dda3937_01221, Dda3937_02246, Dda3937_02115, Dda3937_03279, Dda3937_04626, Dda3937_00959, Dda3937_03616, Dda3937_04203, Dda3937_04302, Dda3937_03410, Dda3937_04204, Dda3937_00371, Dda3937_02453, MetaCyc_GHFQ_3672_MONOMER, Dda3937_01600, Dda3937_01892, Dda3937_02103, Dda3937_02461, Dda3937_04028